Xylella fastidiosa 9a5c (ModelSEED/ProjectNotebooks): Riboflavin metabolism
Organism: Xylella fastidiosa 9a5c
9 reactions and 7 genes.
The model file names no subsystems; reactions are grouped by the subsystem or pathway that their identifiers have in BiGG, VMH, KEGG or MetaCyc, so a group may be only a fragment of its pathway.

- GTP + 3 H2O -> PPi + H+ + 2,5-Diamino-6-(5'-phosphoribosylamino)-4-pyrimidineone + Formate in the cytosol. GTP 7,8-8,9-dihydrolase (pyrophosphate-forming) (EC 3.5.4.25), encoded by peg_1981 or peg_950.
- H2O + H+ + 2,5-Diamino-6-(5'-phosphoribosylamino)-4-pyrimidineone -> 5-Amino-6--5-phosphoribosylaminouracil + NH3 in the cytosol. 2,5-Diamino-6-hydroxy-4-(5-phosphoribosylamino)-pyrimidine (EC 3.5.4.26), encoded by peg_947.
- 5-Amino-6--5-phosphoribitylaminouracil + NADP <-> 5-Amino-6--5-phosphoribosylaminouracil + H+ + NADPH in the cytosol. 5-amino-6-(5-phosphoribitylamino)uracil:NADP+ 1'-oxidoreductase (EC 1.1.1.193), encoded by peg_947.
- 5-Amino-6--5-phosphoribitylaminouracil + H2O -> Phosphate + H+ + 4--1-D-Ribitylamino-5-aminouracil in the cytosol. pyrimidine phosphatase (EC 3.1.3.-, 3.1.3.104), encoded by GAP.
- 3-4-dihydroxy-2-butanone4-phosphate + 4--1-D-Ribitylamino-5-aminouracil <-> 2 H2O + Phosphate + H+ + 6-7-Dimethyl-8--1-D-ribityllumazine in the cytosol. 6,7-Dimethyl-8-(1-D-ribityl)lumazine:6,7-dimethyl-8-(1-D-ribityl) (EC 2.5.1.78), encoded by peg_951.
- 2 6-7-Dimethyl-8--1-D-ribityllumazine -> 4--1-D-Ribitylamino-5-aminouracil + Riboflavin in the cytosol. 6,7-Dimethyl-8-(1-D-ribityl)lumazine:6,7-dimethyl-8-(1-D-ribityl) (EC 2.5.1.9), encoded by peg_949.
- ATP + Riboflavin <-> FMN + ADP in the cytosol. ATP:riboflavin 5'-phosphotransferase (EC 2.7.1.26), encoded by peg_2405.
- ATP + FMN -> PPi + FAD in the cytosol. ATP:FMN adenylyltransferase (EC 2.7.7.2), encoded by peg_2405.
- D-Ribulose5-phosphate -> 3-4-dihydroxy-2-butanone4-phosphate + H+ + Formate in the cytosol. 3,4-Dihydroxy-2-butanone 4-phosphate synthase (EC 4.1.99.12), encoded by peg_1981 or peg_950.

Genes: peg_1981, peg_950, peg_2405, GAP, peg_951, peg_947, peg_949